Pathway: Carbon metabolism - Chlamydia trachomatis G/11074
KEGG pathway ctn01200
Organism: Chlamydia trachomatis G/11074 (Prokaryotes > Bacteria > Chlamydiota > Chlamydia)
The steps and any description are KEGG's general ones. This genome's genes are matched to them by orthology.
Class: Pathway map

Carbon metabolism is the most basic aspect of life. This map presents an overall view of central carbon metabolism, where the number of carbons is shown for each compound denoted by a circle, excluding a cofactor (CoA, CoM, THF, or THMPT) that is replaced by an asterisk. The map contains carbon utilization pathways of glycolysis (map00010), pentose phosphate pathway (map00030), and citrate cycle (map00020), and six known carbon fixation pathways (map00710 and map00720) as well as some pathways of methane metabolism (map00680). The six carbon fixation pathways are: (1) reductive pentose phosphate cycle (Calvin cycle) in plants and cyanobacteria that perform oxygenic photosynthesis, (2) reductive citrate cycle in photosynthetic green sulfur bacteria and some chemolithoautotrophs, (3) 3-hydroxypropionate bi-cycle in photosynthetic green nonsulfur bacteria, two variants of 4-hydroxybutyrate pathways in Crenarchaeota called (4) hydroxypropionate-hydroxybutyrate cycle and (5) dicarboxylate-hydroxybutyrate cycle, and (6) reductive acetyl-CoA pathway in methanogenic bacteria.

## Pentose phosphate pathway (Pentose phosphate cycle) (module M00004, complete in this genome)
Step 1: beta-D-Glucose 6-phosphate => D-Glucono-1,5-lactone 6-phosphate. beta-D-Glucose 6-phosphate + NADP+ <=> D-Glucono-1,5-lactone 6-phosphate + NADPH + H+ (R02736, EC 1.1.1.363, 1.1.1.49). Catalysed by glucose-6-phosphate 1-dehydrogenase: G11074_00955. Alternatively: beta-D-Glucose 6-phosphate + NAD+ <=> D-Glucono-1,5-lactone 6-phosphate + NADH + H+ (R10907, EC 1.1.1.363). Catalysed by glucose-6-phosphate 1-dehydrogenase: G11074_00955.
Step 2: D-Glucono-1,5-lactone 6-phosphate => 6-Phospho-D-gluconate. D-Glucono-1,5-lactone 6-phosphate + H2O <=> 6-Phospho-D-gluconate (R02035, EC 3.1.1.31). Catalysed by 6-phosphogluconolactonase: G11074_00960.
Step 3: 6-Phospho-D-gluconate => D-Ribulose 5-phosphate. 6-Phospho-D-gluconate + NADP+ <=> D-Ribulose 5-phosphate + CO2 + NADPH + H+ (R01528, EC 1.1.1.44). Catalysed by 6-phosphogluconate dehydrogenase: G11074_00330. Alternatively: 6-Phospho-D-gluconate + NAD+ <=> D-Ribulose 5-phosphate + CO2 + NADH + H+ (R10221, EC 1.1.1.343). Catalysed by 6-phosphogluconate dehydrogenase: G11074_00330.
Step 4: D-Ribulose 5-phosphate <=> D-Xylulose 5-phosphate (R01529, EC 5.1.3.1). Catalysed by ribulose-phosphate 3-epimerase: G11074_00625.
Step 5: From the product of step 3: D-Ribulose 5-phosphate <=> D-Ribose 5-phosphate. D-Ribose 5-phosphate <=> D-Ribulose 5-phosphate (R01056, EC 5.3.1.6). Catalysed by ribose 5-phosphate isomerase A: G11074_01095.
Step 6: D-Ribose 5-phosphate + D-Xylulose 5-phosphate <=> Sedoheptulose 7-phosphate + D-Glyceraldehyde 3-phosphate. Sedoheptulose 7-phosphate + D-Glyceraldehyde 3-phosphate <=> D-Ribose 5-phosphate + D-Xylulose 5-phosphate (R01641, EC 2.2.1.1). Catalysed by transketolase: G11074_03970.
Step 7: Sedoheptulose 7-phosphate + D-Glyceraldehyde 3-phosphate <=> D-Erythrose 4-phosphate + D-Fructose 6-phosphate (R08575, EC 2.2.1.2). Catalysed by transaldolase: G11074_01600.
Step 8: D-Erythrose 4-phosphate + D-Xylulose 5-phosphate <=> D-Fructose 6-phosphate + D-Glyceraldehyde 3-phosphate. D-Fructose 6-phosphate + D-Glyceraldehyde 3-phosphate <=> D-Erythrose 4-phosphate + D-Xylulose 5-phosphate (R01067, EC 2.2.1.1). Catalysed by transketolase: G11074_03970.
Step 9: D-Fructose 6-phosphate <=> alpha-D-Glucose 6-phosphate. alpha-D-Glucose 6-phosphate <=> D-Fructose 6-phosphate (R13199, EC 5.3.1.9). Catalysed by glucose-6-phosphate isomerase: pgi (G11074_01950).
Step 10: alpha-D-Glucose 6-phosphate <=> beta-D-Glucose 6-phosphate (R02739, EC 5.3.1.9). Catalysed by glucose-6-phosphate isomerase: pgi.

## Glycolysis, core module involving three-carbon compounds (module M00002, complete in this genome)
Step 1: Glycerone phosphate <=> D-Glyceraldehyde 3-phosphate. D-Glyceraldehyde 3-phosphate <=> Glycerone phosphate (R01015, EC 5.3.1.1). Catalysed by triosephosphate isomerase (TIM): tpiA (G11074_01680).
Step 2: D-Glyceraldehyde 3-phosphate <=> 3-Phospho-D-glyceroyl phosphate. D-Glyceraldehyde 3-phosphate + Orthophosphate + NAD+ <=> 3-Phospho-D-glyceroyl phosphate + NADH + H+ (R01061, EC 1.2.1.12). Catalysed by glyceraldehyde 3-phosphate dehydrogenase (phosphorylating): G11074_02660.
Step 3: 3-Phospho-D-glyceroyl phosphate <=> 3-Phospho-D-glycerate. ATP + 3-Phospho-D-glycerate <=> ADP + 3-Phospho-D-glyceroyl phosphate (R01512, EC 2.7.2.3). Catalysed by phosphoglycerate kinase: pgk (G11074_03665).
Step 4: 3-Phospho-D-glycerate <=> 2-Phospho-D-glycerate. 2-Phospho-D-glycerate <=> 3-Phospho-D-glycerate (R01518, EC 5.4.2.11). Catalysed by 2,3-bisphosphoglycerate-dependent phosphoglycerate mutase: G11074_03815.
Step 5: 2-Phospho-D-glycerate <=> Phosphoenolpyruvate. 2-Phospho-D-glycerate <=> Phosphoenolpyruvate + H2O (R00658, EC 4.2.1.11). Catalysed by enolase 1/2/3: eno (G11074_03080).
Step 6: Phosphoenolpyruvate => Pyruvate. ATP + Pyruvate <=> ADP + Phosphoenolpyruvate (R00200, EC 2.7.1.40). Catalysed by pyruvate kinase: G11074_01705.

## Citrate cycle, second carbon oxidation, 2-oxoglutarate => oxaloacetate (module M00011, complete in this genome)
Step 1: 2-Oxoglutarate + Enzyme N6-(lipoyl)lysine => [Dihydrolipoyllysine-residue succinyltransferase] S-succinyldihydrolipoyllysine. 2-Oxoglutarate + Thiamin diphosphate <=> 3-Carboxy-1-hydroxypropyl-ThPP + CO2 (R00621, EC 1.2.4.2). Catalysed by 2-oxoglutarate dehydrogenase E1 component: sucA (G11074_00285). Then: 3-Carboxy-1-hydroxypropyl-ThPP + Enzyme N6-(lipoyl)lysine <=> [Dihydrolipoyllysine-residue succinyltransferase] S-succinyldihydrolipoyllysine + Thiamin diphosphate (R03316, EC 1.2.4.2). Catalysed by 2-oxoglutarate dehydrogenase E1 component: sucA. Alternatively: 2-Oxoglutarate + Enzyme N6-(lipoyl)lysine <=> [Dihydrolipoyllysine-residue succinyltransferase] S-succinyldihydrolipoyllysine + CO2 (R01700, EC 1.2.4.2). Catalysed by 2-oxoglutarate dehydrogenase E1 component: sucA.
Step 2: [Dihydrolipoyllysine-residue succinyltransferase] S-succinyldihydrolipoyllysine => Succinyl-CoA + Enzyme N6-(dihydrolipoyl)lysine. Succinyl-CoA + Enzyme N6-(dihydrolipoyl)lysine <=> CoA + [Dihydrolipoyllysine-residue succinyltransferase] S-succinyldihydrolipoyllysine (R02570, EC 2.3.1.61). Catalysed by 2-oxoglutarate dehydrogenase E2 component (dihydrolipoamide succinyltransferase): G11074_00290, G11074_02065.
Step 3: Enzyme N6-(dihydrolipoyl)lysine => Enzyme N6-(lipoyl)lysine. Enzyme N6-(dihydrolipoyl)lysine + NAD+ <=> Enzyme N6-(lipoyl)lysine + NADH + H+ (R07618, EC 1.8.1.4). Catalysed by dihydrolipoyl dehydrogenase: G11074_02930.
Step 4: Succinyl-CoA <=> Succinate. ATP + Succinate + CoA <=> ADP + Orthophosphate + Succinyl-CoA (R00405, EC 6.2.1.5). Catalysed by succinyl-CoA synthetase alpha subunit: G11074_04365; succinyl-CoA synthetase beta subunit: sucC (G11074_04360).
Step 5: Succinate <=> Fumarate. Quinone + Succinate <=> Hydroquinone + Fumarate (R02164, EC 1.3.5.1). Catalysed by succinate dehydrogenase flavoprotein subunit: G11074_03105; succinate dehydrogenase iron-sulfur subunit: sdhB (G11074_03100); succinate dehydrogenase cytochrome b subunit: G11074_03110.
Step 6: Fumarate <=> (S)-Malate. (S)-Malate <=> Fumarate + H2O (R01082, EC 4.2.1.2). Catalysed by fumarate hydratase, class II: fumC (G11074_04550).
Step 7: (S)-Malate <=> Oxaloacetate. (S)-Malate + NAD+ <=> Oxaloacetate + NADH + H+ (R00342, EC 1.1.1.37). Catalysed by malate dehydrogenase: G11074_01945.

## Reductive pentose phosphate cycle (Calvin cycle) (module M00165, partly present)
Step 1: CO2 + D-Ribulose 1,5-bisphosphate => 3-Phospho-D-glycerate. Reaction R00024. No gene is listed for this step.
Step 2: 3-Phospho-D-glycerate <=> 3-Phospho-D-glyceroyl phosphate. Reaction R01512 (pgk), as in step 3 of module M00002.
Step 3: 3-Phospho-D-glyceroyl phosphate <=> D-Glyceraldehyde 3-phosphate. Reaction R01061 (G11074_02660), as in step 2 of module M00002.
Step 4: D-Glyceraldehyde 3-phosphate <=> Glycerone phosphate. Reaction R01015 (tpiA), as in step 1 of module M00002.
Step 5: D-Glyceraldehyde 3-phosphate + Glycerone phosphate <=> D-Fructose 1,6-bisphosphate. D-Fructose 1,6-bisphosphate <=> Glycerone phosphate + D-Glyceraldehyde 3-phosphate (R01068, EC 4.1.2.13). Catalysed by fructose-bisphosphate aldolase, class I: G11074_01105.
Step 6: D-Fructose 1,6-bisphosphate => D-Fructose 6-phosphate. Reaction R00762. No gene is listed for this step.
Step 7: D-Fructose 6-phosphate + D-Glyceraldehyde 3-phosphate <=> D-Erythrose 4-phosphate + D-Xylulose 5-phosphate. Reaction R01067 (G11074_03970), as in step 8 of module M00004.
Step 8: D-Erythrose 4-phosphate + Glycerone phosphate => Sedoheptulose 1,7-bisphosphate. Sedoheptulose 1,7-bisphosphate <=> Glycerone phosphate + D-Erythrose 4-phosphate (R01829, EC 4.1.2.13). Catalysed by fructose-bisphosphate aldolase, class I: G11074_01105.
Step 9: From the product of step 7: D-Erythrose 4-phosphate + D-Fructose 6-phosphate <=> Sedoheptulose 7-phosphate + D-Glyceraldehyde 3-phosphate. Reaction R08575 (G11074_01600), as in step 7 of module M00004.
Step 10: From the product of step 8: Sedoheptulose 1,7-bisphosphate => Sedoheptulose 7-phosphate. Reaction R01845. No gene is listed for this step.
Step 11: Sedoheptulose 7-phosphate + D-Glyceraldehyde 3-phosphate <=> D-Ribose 5-phosphate + D-Xylulose 5-phosphate. Reaction R01641 (G11074_03970), as in step 6 of module M00004.
Step 12: D-Ribose 5-phosphate <=> D-Ribulose 5-phosphate. Reaction R01056 (G11074_01095), as in step 5 of module M00004.
Step 13: From the product of step 11: D-Xylulose 5-phosphate <=> D-Ribulose 5-phosphate. Reaction R01529 (G11074_00625), as in step 4 of module M00004.
Step 14: D-Ribulose 5-phosphate => D-Ribulose 1,5-bisphosphate. Reaction R01523. No gene is listed for this step.

## Further reactions
* Acetyl-CoA => Malonyl-CoA. ATP + Acetyl-CoA + HCO3- <=> ADP + Orthophosphate + Malonyl-CoA (R00742, EC 6.4.1.2). Catalysed by acetyl-CoA carboxylase, biotin carboxylase subunit: G11074_00640; acetyl-CoA carboxylase carboxyl transferase subunit alpha: G11074_01360; acetyl-CoA carboxylase carboxyl transferase subunit beta: G11074_01505; acetyl-CoA carboxylase biotin carboxyl carrier protein: G11074_00635.
* D-Fructose 6-phosphate => D-Fructose 1,6-bisphosphate. ATP + D-Fructose 6-phosphate <=> ADP + D-Fructose 1,6-bisphosphate (R00756, EC 2.7.1.11). Catalysed by 6-phosphofructokinase 1: G11074_01055.
* Glycine => L-Serine. 5,10-Methylenetetrahydrofolate + Glycine + H2O <=> Tetrahydrofolate + L-Serine (R00945, EC 2.1.2.1). Catalysed by glycine hydroxymethyltransferase: G11074_02240.
* Glycine => Ammonia. Glycine + Tetrahydrofolate + NAD+ <=> 5,10-Methylenetetrahydrofolate + Ammonia + CO2 + NADH + H+ (R01221, EC 1.4.1.27). Catalysed by dihydrolipoyl dehydrogenase: G11074_02930; glycine cleavage system H protein: G11074_01445.
* 10-Formyltetrahydrofolate => 5,10-Methenyltetrahydrofolate. 5,10-Methenyltetrahydrofolate + H2O <=> 10-Formyltetrahydrofolate + H+ (R01655, EC 3.5.4.9). Catalysed by methylenetetrahydrofolate dehydrogenase (NADP+) / methenyltetrahydrofolate cyclohydrolase: G11074_00410.
* 5,10-Methenyltetrahydrofolate => 5,10-Methylenetetrahydrofolate. 5,10-Methylenetetrahydrofolate + NADP+ <=> 5,10-Methenyltetrahydrofolate + NADPH (R01220, EC 1.5.1.5). Catalysed by methylenetetrahydrofolate dehydrogenase (NADP+) / methenyltetrahydrofolate cyclohydrolase: G11074_00410.
* Dihydrolipoylprotein => Lipoylprotein. Dihydrolipoylprotein + NAD+ <=> Lipoylprotein + NADH + H+ (R03815, EC 1.8.1.4). Catalysed by dihydrolipoyl dehydrogenase: G11074_02930.
* Pyruvate => Acetyl-CoA. Pyruvate + CoA + NAD+ <=> Acetyl-CoA + CO2 + NADH + H+ (R00209, EC 1.2.1.104). Catalysed by pyruvate dehydrogenase E1 component subunit alpha: G11074_01260; pyruvate dehydrogenase E1 component subunit beta: G11074_01265; dihydrolipoyl dehydrogenase: G11074_02930; pyruvate dehydrogenase E2 component (dihydrolipoyllysine-residue acetyltransferase): G11074_01270.
* 2-Oxoglutarate => Succinyl-CoA. 2-Oxoglutarate + CoA + NAD+ <=> Succinyl-CoA + CO2 + NADH + H+ (R08549, EC 1.2.1.105). Catalysed by 2-oxoglutarate dehydrogenase E1 component: sucA; dihydrolipoyl dehydrogenase: G11074_02930; 2-oxoglutarate dehydrogenase E2 component (dihydrolipoamide succinyltransferase): G11074_00290, G11074_02065.
* alpha-D-Glucose 6-phosphate <=> beta-D-Fructose 6-phosphate (R02740, EC 5.3.1.9). Catalysed by glucose-6-phosphate isomerase: pgi.

## Modules complete in this genome
* Citrate cycle, second carbon oxidation, 2-oxoglutarate => oxaloacetate (M00011)
* Glycolysis, core module involving three-carbon compounds (M00002)
* Pentose phosphate pathway (Pentose phosphate cycle) (M00004)
* Pentose phosphate pathway, oxidative phase, glucose-6P => ribulose-5P (M00006)
* Pentose phosphate pathway, non-oxidative phase, fructose-6P => ribose-5P (M00007)
* Pyruvate oxidation, pyruvate => acetyl-CoA (M00307)
